# Cardiolipin Biosynthesis CL(22:6(4Z,7Z,10Z,13Z,16Z,19Z)/14:0/14:0/14:0) (SMP0673800)

Organism: Rattus norvegicus
Category: Metabolite Pathway / Metabolic
Propagated by homology from SMP0229937

## Summary
Cardiolipin (CL) is an important component of the inner mitochondrial membrane where it constitutes about 20% of the total lipid composition. It is essential for the optimal function of numerous enzymes that are involved in mitochondrial energy metabolism (Wikipedia). Cardiolipin biosynthesis occurs mainly in the mitochondria, but there also exists an alternative synthesis route for CDP-diacylglycerol that takes place in the endoplasmic reticulum. This second route may supplement this pathway. All membrane-localized enzymes are coloured dark green in the image. First, dihydroxyacetone phosphate (or glycerone phosphate) from glycolysis is used by the cytosolic enzyme glycerol-3-phosphate dehydrogenase [NAD(+)] to synthesize sn-glycerol 3-phosphate. Second, the mitochondrial outer membrane enzyme glycerol-3-phosphate acyltransferase esterifies an acyl-group to the sn-1 position of sn-glycerol 3-phosphate to form 1-acyl-sn-glycerol 3-phosphate (lysophosphatidic acid or LPA). Third, the enzyme 1-acyl-sn-glycerol-3-phosphate acyltransferase converts LPA into phosphatidic acid (PA or 1,2-diacyl-sn-glycerol 3-phosphate) by esterifying an acyl-group to the sn-2 position of the glycerol backbone. PA is then transferred to the inner mitochondrial membrane to continue cardiolipin synthesis. Fourth, magnesium-dependent phosphatidate cytidylyltransferase catalyzes the conversion of PA into CDP-diacylglycerol. Fifth, CDP-diacylglycerol--glycerol-3-phosphate 3-phosphatidyltransferase synthesizes phosphatidylglycerophosphate (PGP). Sixth, phosphatidylglycerophosphatase and protein-tyrosine phosphatase dephosphorylates PGP to form phosphatidylglycerol (PG). Last, cardiolipin synthase catalyzes the synthesis of cardiolipin by transferring a phosphatidyl group from a second CDP-diacylglycerol to PG. It requires a divalent metal cation cofactor.

## References
PMID 15057822, PMID 22673903, PMID 15489334, PMID 15632090